KBase model GCF_000008625.1: Ubiquinone and other terpenoid-quinone biosynthesis
Organism: Aquifex aeolicus VF5
11 reactions and 2 genes.
The model file names no subsystems; reactions are grouped by the subsystem or pathway that their identifiers have in BiGG, VMH, KEGG or MetaCyc, so a group may be only a fragment of its pathway.

1. L-Tyrosine:2-oxoglutarate aminotransferase, EC 2.6.1.1, 2.6.1.5, 2.6.1.57
   2-Oxoglutarate + L-Tyrosine <-> L-Glutamate + p-hydroxyphenylpyruvate  (cytosol)
   Genes: aq_1969 or aq_2084

2. (1R,6R)-6-hydroxy-2-succinylcyclohexa-2,4-diene-1-carboxylate hydrolyase (2-succinylbenzoate-forming), EC 4.2.1.113
   SHCHC -> H2O + Succinylbenzoate  (cytosol)

3. O-Succinylbenzoate:CoA ligase (AMP-forming), EC 6.2.1.26
   ATP + CoA + Succinylbenzoate -> PPi + AMP + H+ + Succinylbenzoyl-CoA  (cytosol)

4. O-Succinylbenzoyl-CoA 1,4-dihydroxy-2-naphthoate-lyase, EC 4.1.3.36
   Succinylbenzoyl-CoA -> CoA + 1-4-Dihydroxy-2-naphthoate  (cytosol)

5. S-adenosyl-L-methionine:3-(all-trans-octaprenyl)benzene-1,2-diol 2-O-methyltransferase, EC 2.1.1.222
   S-Adenosyl-L-methionine + 2-Octaprenyl-6-hydroxyphenol -> S-Adenosyl-homocysteine + H+ + 2-Octaprenyl-6-methoxyphenol  (cytosol)

6. rxn03397_c0, EC 2.1.1.201
   S-Adenosyl-L-methionine + 2-Octaprenyl-6-methoxy-1,4-benzoquinone -> S-Adenosyl-homocysteine + H+ + 2-Octaprenyl-3-methyl-6-methoxy-1,4-benzoquinone  (cytosol)

7. 2-Octaprenyl-3-methyl-6-methoxy-1,4-benzoquinone ,NADPH2:oxygen oxidoreductase, EC 1.14.13.-
   NADPH + O2 + H+ + 2-Octaprenyl-3-methyl-6-methoxy-1,4-benzoquinone -> H2O + NADP + 2-Octaprenyl-3-methyl-5-hydroxy-6-methoxy-1,4-benzoquinone  (cytosol)

8. 3-demethylubiquinone-9 3-o-methyltransferase, EC 2.1.1.64
   S-Adenosyl-L-methionine + 2-Octaprenyl-3-methyl-5-hydroxy-6-methoxy-1,4-benzoquinone -> S-Adenosyl-homocysteine + H+ + Ubiquinone-8  (cytosol)

9. all-trans-octaprenyl-diphosphate:4-hydroxybenzoate 3-octaprenyltransferase, EC 2.5.1.-, 2.5.1.39
   4-Hydroxybenzoate + Farnesylfarnesylgeraniol -> PPi + H+ + 3-Octaprenyl-4-hydroxybenzoate  (cytosol)

10. 3-octaprenyl-4-hydroxybenzoate carboxy-lyase, EC 4.1.1.-
   H+ + 3-Octaprenyl-4-hydroxybenzoate -> CO2 + 2-Octaprenylphenol  (cytosol)

11. Chorismate hydroxymutase, EC 5.4.4.2, 5.4.99.6
   Chorismate -> Isochorismate  (cytosol)

Genes: aq_1969, aq_2084